Benzalkonium Drug Metabolism Action Pathway (SMP0144567, PW146235)

Organism: Homo sapiens
Category: Metabolite Pathway / Drug Action